Reactions with no subsystem in Komagataella phaffii GS115 (part 73 of 115)
Subsystem of modelPP_Insulin (edkerk/pcSecYeastSpecies), a genome-scale metabolic model of Komagataella phaffii GS115. It holds 18082 reactions and 849 genes.

15064. PAS chr4 0784 M9 sec Ubc6p Ubc7p Hrd1p Hrd3p Der1p complex
   PAS_chr4_0784_M9_misf_G4 → PAS_chr4_0784_M9_misf_G5  (endoplasmic reticulum)

15065. PAS chr4 0784 M9 ERADM2 sec Ubc6p Ubc7p Doa10p complex
   PAS_chr4_0784_M9_misf_G4 → PAS_chr4_0784_M9_misf_G5  (endoplasmic reticulum)

15066. PAS chr4 0784 M9 cycle accumulation
   PAS_chr4_0784_M9_misf → PAS_chr4_0784_M9_misf2  (endoplasmic reticulum)

15067. PAS chr4 0784 M9 cycle accumulation sec acc kar2p complex
   80 ATP + 80 H2O + PAS_chr4_0784_M9_misf2 → 80 ADP + 80 Phosphate + 80 H+ + PAS_chr4_0784_M9_misfolding_acc  (endoplasmic reticulum)

15068. PAS_chr4_0785 folding into c
   PAS_chr4_0785_peptide → PAS_chr4_0785_folding  (cytoplasm)

15069. PAS_chr4_0785 Misfolding
   PAS_chr4_0785_folding → PAS_chr4_0785_misfolding  (cytoplasm)

15070. PAS_chr4_0785 Misfolding
   PAS_chr4_0785_misfolding → PAS_chr4_0785_subunit  (cytoplasm)

15071. r_PAS_chr4_0785_subunit_degradation
   482 H2O + 482 ATP + PAS_chr4_0785_subunit → 482 H+ + 482 Phosphate + 12 L-Glutamine + 24 L-Glutamate + 482 ADP + 11 L-Methionine + 27 L-Serine + 30 L-Alanine + 23 L-Aspartate + 35 Glycine + 16 L-Asparagine + 21 L-Arginine + 8 L-Tryptophan + 10 L-Phenylalanine + 21 L-Lysine + 19 L-Tyrosine + 14 L-Threonine + 7 L-Cysteine + 20 L-Leucine + 11 L-Histidine + 19 L-Valine + 19 L-Proline + 25 L-Isoleucine  (cytoplasm)

15072. PAS_chr4_0786 folding into c
   PAS_chr4_0786_peptide → PAS_chr4_0786_folding  (cytoplasm)

15073. PAS_chr4_0786 Misfolding
   PAS_chr4_0786_folding → PAS_chr4_0786_misfolding  (cytoplasm)

15074. PAS_chr4_0786 Misfolding
   PAS_chr4_0786_misfolding → PAS_chr4_0786_subunit  (cytoplasm)

15075. r_PAS_chr4_0786_subunit_degradation
   200 H2O + 200 ATP + PAS_chr4_0786_subunit → 200 H+ + 200 Phosphate + 3 L-Glutamine + 6 L-Glutamate + 200 ADP + 2 L-Methionine + 9 L-Serine + 13 L-Alanine + 11 L-Aspartate + 25 Glycine + 8 L-Asparagine + 5 L-Arginine + 5 L-Phenylalanine + 8 L-Lysine + L-Tyrosine + 15 L-Threonine + 2 L-Cysteine + 7 L-Leucine + 7 L-Histidine + 14 L-Valine + 6 L-Proline + 8 L-Isoleucine  (cytoplasm)

15076. PAS_chr4_0790 folding into c
   PAS_chr4_0790_peptide → PAS_chr4_0790_folding  (cytoplasm)

15077. PAS_chr4_0790 Misfolding
   PAS_chr4_0790_folding → PAS_chr4_0790_misfolding  (cytoplasm)

15078. PAS_chr4_0790 Misfolding
   PAS_chr4_0790_misfolding → PAS_chr4_0790_subunit  (cytoplasm)

15079. r_PAS_chr4_0790_subunit_degradation
   1409 H2O + 1409 ATP + PAS_chr4_0790_subunit → 1409 H+ + 1409 Phosphate + 35 L-Glutamine + 67 L-Glutamate + 1409 ADP + 17 L-Methionine + 72 L-Serine + 38 L-Alanine + 84 L-Aspartate + 67 Glycine + 61 L-Asparagine + 48 L-Arginine + 21 L-Tryptophan + 59 L-Phenylalanine + 85 L-Lysine + 49 L-Tyrosine + 61 L-Threonine + 12 L-Cysteine + 92 L-Leucine + 28 L-Histidine + 68 L-Valine + 51 L-Proline + 70 L-Isoleucine  (cytoplasm)

15080. PAS_chr4_0806 signal peptide recognition
   PAS_chr4_0806_peptide → PAS_chr4_0806_translocate_1  (cytoplasm)

15081. PAS_chr4_0806 signal peptide recognition
   PAS_chr4_0806_translocate_1 → PAS_chr4_0806_translocate_2  (cytoplasm)

15082. Biding of PAS_chr4_0806-SRPC-SRC to the translocator SEC61C SRCPC and SRC dissociation
   2 H2O + 2 GTP + PAS_chr4_0806_translocate_2 → H+ + 2 Phosphate + 2 GDP + PAS_chr4_0806_translocate_3  (cytoplasm)

15083. Biding of PAS_chr4_0806-SRPC-SRC to the translocator SEC61C alternative SRCPC and SRC dissociation
   2 H2O + 2 GTP + PAS_chr4_0806_translocate_2 → H+ + 2 Phosphate + 2 GDP + PAS_chr4_0806_translocate_3  (cytoplasm)

15084. PAS_chr4_0806_ERNG_NG_OSTC_complex ER N-glycosylation
   2 (Glc)3(GlcNAc)2(Man)9(PP-Dol)1 + PAS_chr4_0806 → 2 Dolichyl phosphate + PAS_chr4_0806_G3M9  (endoplasmic reticulum)

15085. PAS_chr4_0806_ERNG_FLI_NG_Cwh41p_complex ER Glycan trimming I
   2 H2O + PAS_chr4_0806_G3M9 → 2 D-Glucose + PAS_chr4_0806_G2M9  (endoplasmic reticulum)

15086. PAS_chr4_0806_ERNG_FLII_NG_Rot2p_complex ER Glycan trimming II
   2 H2O + PAS_chr4_0806_G2M9 → 2 D-Glucose + PAS_chr4_0806_G1M9  (endoplasmic reticulum)

15087. PAS_chr4_0806_ERNG_FLIII_NG_Rot2p_complex ER Glycan trimming III
   2 H2O + PAS_chr4_0806_G1M9 → 2 D-Glucose + PAS_chr4_0806_M9  (endoplasmic reticulum)

15088. PAS_chr4_0806_ERNG_FLIV_NG_Mns1p_complex ER demanosylation I
   2 H2O + PAS_chr4_0806_M9 → 2 D-Mannose + PAS_chr4_0806_M8  (endoplasmic reticulum)

15089. PAS_chr4_0806_M8_s_COPII_normal_ERGL1A_sec_Sec12p_Sar1p_Sec23p_Sec24p_Erv29p_Bet1p_Bos1p_complex Pre budding complex forming for soluble proteins
   H2O + GTP + PAS_chr4_0806_M8 → Phosphate + H+ + GDP + PAS_chr4_0806_M8_COP_coated  (endoplasmic reticulum)

15090. PAS_chr4_0806_M8_s_COPII_normal_ERGL1A_sec_Sec12p_Sar1p_Shl23p_Lst1p_Erv29p_Bet1p_Bos1p_complex Pre budding complex forming for soluble proteins
   H2O + GTP + PAS_chr4_0806_M8 → Phosphate + H+ + GDP + PAS_chr4_0806_M8_COP_coated  (endoplasmic reticulum)

15091. PAS chr4 0806 M9 ERAD misfold sec Kar2p complex
   17 ATP + 17 H2O + PAS_chr4_0806_M9 → 17 ADP + 17 Phosphate + 17 H+ + PAS_chr4_0806_M9_misf  (endoplasmic reticulum)

15092. PAS chr4 0806 M9 ERAD2B
   PAS_chr4_0806_M9_misf → PAS_chr4_0806_M9_misf_G1  (endoplasmic reticulum)

15093. PAS_chr4_0806_M9_ER demanosylation_s_ERAD3A_sec_Mns1p_complex
   2 H2O + PAS_chr4_0806_M9_misf_G1 → 2 D-Mannose + PAS_chr4_0806_M9_misf_G2  (endoplasmic reticulum)

15094. PAS_chr4_0806_M9_ERNG_FL_NG_Htm1p_Pdi1P complex ER demanosylation
   2 H2O + PAS_chr4_0806_M9_misf_G2 → 2 D-Mannose + PAS_chr4_0806_M9_misf_G3  (endoplasmic reticulum)

15095. PAS chr4 0806 M9 GPImisfoldII
   PAS_chr4_0806_M9_misf_G3 → PAS_chr4_0806_M9_misf_G4  (endoplasmic reticulum)

15096. PAS_chr4_0806_M9_Survaliancecplx formation of misfoled protein_Yos9p_Hrd3p_Hrd1p_Usa1p_Der1p
   PAS_chr4_0806_M9_misf_G4 → PAS_chr4_0806_M9_misf_G5  (endoplasmic reticulum)

15097. PAS chr4 0806 M9 cycle accumulation
   PAS_chr4_0806_M9_misf → PAS_chr4_0806_M9_misf2  (endoplasmic reticulum)

15098. PAS chr4 0806 M9 cycle accumulation sec acc kar2p complex
   170 ATP + 170 H2O + PAS_chr4_0806_M9_misf2 → 170 ADP + 170 Phosphate + 170 H+ + PAS_chr4_0806_M9_misfolding_acc  (endoplasmic reticulum)

15099. PAS_chr4_0815 folding into c
   PAS_chr4_0815_peptide → PAS_chr4_0815_folding  (cytoplasm)

15100. PAS_chr4_0815 Misfolding
   PAS_chr4_0815_folding → PAS_chr4_0815_misfolding  (cytoplasm)

15101. PAS_chr4_0815 Misfolding
   PAS_chr4_0815_misfolding → PAS_chr4_0815_subunit  (cytoplasm)

15102. r_PAS_chr4_0815_subunit_degradation
   444 H2O + 444 ATP + PAS_chr4_0815_subunit → 444 H+ + 444 Phosphate + 7 L-Glutamine + 19 L-Glutamate + 444 ADP + 5 L-Methionine + 23 L-Serine + 36 L-Alanine + 22 L-Aspartate + 27 Glycine + 18 L-Asparagine + 6 L-Arginine + L-Tryptophan + 15 L-Phenylalanine + 28 L-Lysine + 8 L-Tyrosine + 19 L-Threonine + 2 L-Cysteine + 33 L-Leucine + 4 L-Histidine + 32 L-Valine + 15 L-Proline + 23 L-Isoleucine  (cytoplasm)

15103. PAS_chr4_0816 folding into c
   PAS_chr4_0816_peptide → PAS_chr4_0816_folding  (cytoplasm)

15104. PAS_chr4_0816 Misfolding
   PAS_chr4_0816_folding → PAS_chr4_0816_misfolding  (cytoplasm)

15105. PAS_chr4_0816 Misfolding
   PAS_chr4_0816_misfolding → PAS_chr4_0816_subunit  (cytoplasm)

15106. r_PAS_chr4_0816_subunit_degradation
   1015 H2O + 1015 ATP + PAS_chr4_0816_subunit → 1015 H+ + 1015 Phosphate + 26 L-Glutamine + 60 L-Glutamate + 1015 ADP + 16 L-Methionine + 44 L-Serine + 47 L-Alanine + 48 L-Aspartate + 60 Glycine + 36 L-Asparagine + 54 L-Arginine + 13 L-Tryptophan + 31 L-Phenylalanine + 37 L-Lysine + 42 L-Tyrosine + 48 L-Threonine + 10 L-Cysteine + 67 L-Leucine + 22 L-Histidine + 49 L-Valine + 34 L-Proline + 38 L-Isoleucine  (cytoplasm)

15107. PAS_chr4_0818 folding into c
   PAS_chr4_0818_peptide → PAS_chr4_0818_folding  (cytoplasm)

15108. PAS_chr4_0818 Misfolding
   PAS_chr4_0818_folding → PAS_chr4_0818_misfolding  (cytoplasm)

15109. PAS_chr4_0818 Misfolding
   PAS_chr4_0818_misfolding → PAS_chr4_0818_subunit  (cytoplasm)

15110. r_PAS_chr4_0818_subunit_degradation
   364 H2O + 364 ATP + PAS_chr4_0818_subunit → 364 H+ + 364 Phosphate + 10 L-Glutamine + 23 L-Glutamate + 364 ADP + 10 L-Methionine + 16 L-Serine + 10 L-Alanine + 13 L-Aspartate + 18 Glycine + 14 L-Asparagine + 17 L-Arginine + 5 L-Tryptophan + 12 L-Phenylalanine + 21 L-Lysine + 9 L-Tyrosine + 19 L-Threonine + 9 L-Cysteine + 26 L-Leucine + 5 L-Histidine + 14 L-Valine + 9 L-Proline + 21 L-Isoleucine  (cytoplasm)

15111. PAS_chr4_0826 folding into c
   PAS_chr4_0826_peptide → PAS_chr4_0826_folding  (cytoplasm)

15112. PAS_chr4_0826 Misfolding
   PAS_chr4_0826_folding → PAS_chr4_0826_misfolding  (cytoplasm)

15113. PAS_chr4_0826 Misfolding
   PAS_chr4_0826_misfolding → PAS_chr4_0826_subunit  (cytoplasm)

15114. r_PAS_chr4_0826_subunit_degradation
   435 H2O + 435 ATP + PAS_chr4_0826_subunit → 435 H+ + 435 Phosphate + 10 L-Glutamine + 22 L-Glutamate + 435 ADP + 5 L-Methionine + 24 L-Serine + 19 L-Alanine + 24 L-Aspartate + 14 Glycine + 24 L-Asparagine + 21 L-Arginine + 2 L-Tryptophan + 15 L-Phenylalanine + 21 L-Lysine + 8 L-Tyrosine + 16 L-Threonine + 7 L-Cysteine + 22 L-Leucine + 7 L-Histidine + 30 L-Valine + 19 L-Proline + 26 L-Isoleucine  (cytoplasm)

15115. PAS_chr4_0830 signal peptide recognition
   PAS_chr4_0830_peptide → PAS_chr4_0830_translocate_1  (cytoplasm)

15116. PAS_chr4_0830 signal peptide recognition
   PAS_chr4_0830_translocate_1 → PAS_chr4_0830_translocate_2  (cytoplasm)

15117. Biding of PAS_chr4_0830-SRPC-SRC to the translocator SEC61C SRCPC and SRC dissociation
   2 H2O + 2 GTP + PAS_chr4_0830_translocate_2 → H+ + 2 Phosphate + 2 GDP + PAS_chr4_0830_translocate_3  (cytoplasm)

15118. Biding of PAS_chr4_0830-SRPC-SRC to the translocator SEC61C alternative SRCPC and SRC dissociation
   2 H2O + 2 GTP + PAS_chr4_0830_translocate_2 → H+ + 2 Phosphate + 2 GDP + PAS_chr4_0830_translocate_3  (cytoplasm)

15119. PAS_chr4_0830_OG_EROG_Pmt2p_Pmt5p_Pmt1p_Pmt6p_Pmt4p_complex ER O-glycosylation
   Dolichyl phosphate D-mannose + PAS_chr4_0830 → Dolichyl phosphate + PAS_chr4_0830_OG_M1  (endoplasmic reticulum)

15120. PAS_chr4_0830_OG_M1_ERNG_NG_OSTC_complex ER N-glycosylation
   (Glc)3(GlcNAc)2(Man)9(PP-Dol)1 + PAS_chr4_0830_OG_M1 → Dolichyl phosphate + PAS_chr4_0830_OG_M1_G3M9  (endoplasmic reticulum)

15121. PAS_chr4_0830_OG_M1_ERNG_FLI_NG_Cwh41p_complex ER Glycan trimming I
   H2O + PAS_chr4_0830_OG_M1_G3M9 → D-Glucose + PAS_chr4_0830_OG_M1_G2M9  (endoplasmic reticulum)

15122. PAS_chr4_0830_OG_M1_ERNG_FLII_NG_Rot2p_complex ER Glycan trimming II
   H2O + PAS_chr4_0830_OG_M1_G2M9 → D-Glucose + PAS_chr4_0830_OG_M1_G1M9  (endoplasmic reticulum)

15123. PAS_chr4_0830_OG_M1_ERNG_FLIII_NG_Rot2p_complex ER Glycan trimming III
   H2O + PAS_chr4_0830_OG_M1_G1M9 → D-Glucose + PAS_chr4_0830_OG_M1_M9  (endoplasmic reticulum)

15124. PAS_chr4_0830_OG_M1_ERNG_FLIV_NG_Mns1p_complex ER demanosylation I
   H2O + PAS_chr4_0830_OG_M1_M9 → D-Mannose + PAS_chr4_0830_OG_M1_M8  (endoplasmic reticulum)

15125. PAS_chr4_0830_OG_M1_M8_COPII_TransM_ERGL1B_sec_Sec12p_Sar1p_Sec23p_Sec24p_Bet1p_Bos1p_complex Pre budding complex forming for soluble proteins
   H2O + GTP + PAS_chr4_0830_OG_M1_M8 → Phosphate + H+ + GDP + PAS_chr4_0830_OG_M1_M8_COP_coated  (endoplasmic reticulum)

15126. PAS_chr4_0830_OG_M1_M8_COPII_TransM_ERGL1B_sec_Sec12p_Sar1p_Shl23p_Lst1p_Bet1p_Bos1p_complex Pre budding complex forming for soluble proteins
   H2O + GTP + PAS_chr4_0830_OG_M1_M8 → Phosphate + H+ + GDP + PAS_chr4_0830_OG_M1_M8_COP_coated  (endoplasmic reticulum)

15127. PAS chr4 0830 OG M1 M9 ERAD misfold sec Kar2p complex
   12 ATP + 12 H2O + PAS_chr4_0830_OG_M1_M9 → 12 ADP + 12 Phosphate + 12 H+ + PAS_chr4_0830_OG_M1_M9_misf  (endoplasmic reticulum)

15128. PAS chr4 0830 OG M1 M9 ERAD2B
   PAS_chr4_0830_OG_M1_M9_misf → PAS_chr4_0830_OG_M1_M9_misf_G1  (endoplasmic reticulum)

15129. PAS_chr4_0830_OG_M1_M9_ER demanosylation_s_ERAD3A_sec_Mns1p_complex
   H2O + PAS_chr4_0830_OG_M1_M9_misf_G1 → D-Mannose + PAS_chr4_0830_OG_M1_M9_misf_G2  (endoplasmic reticulum)

15130. PAS_chr4_0830_OG_M1_M9_ERNG_FL_NG_Htm1p_Pdi1P complex ER demanosylation
   H2O + PAS_chr4_0830_OG_M1_M9_misf_G2 → D-Mannose + PAS_chr4_0830_OG_M1_M9_misf_G3  (endoplasmic reticulum)

15131. PAS chr4 0830 OG M1 M9 GPImisfoldII
   PAS_chr4_0830_OG_M1_M9_misf_G3 → PAS_chr4_0830_OG_M1_M9_misf_G4  (endoplasmic reticulum)

15132. PAS_chr4_0830_OG_M1_M9_Survaliancecplx formation of misfoled protein_Yos9p_Hrd3p_Hrd1p_Usa1p_Der1p
   PAS_chr4_0830_OG_M1_M9_misf_G4 → PAS_chr4_0830_OG_M1_M9_misf_G5  (endoplasmic reticulum)

15133. PAS chr4 0830 OG M1 M9 cycle accumulation
   PAS_chr4_0830_OG_M1_M9_misf → PAS_chr4_0830_OG_M1_M9_misf2  (endoplasmic reticulum)

15134. PAS chr4 0830 OG M1 M9 cycle accumulation sec acc kar2p complex
   120 ATP + 120 H2O + PAS_chr4_0830_OG_M1_M9_misf2 → 120 ADP + 120 Phosphate + 120 H+ + PAS_chr4_0830_OG_M1_M9_misfolding_acc  (endoplasmic reticulum)

15135. PAS_chr4_0836_Post_translation_PSTA_sec_RAC_complex
   PAS_chr4_0836_peptide → PAS_chr4_0836_translocate_1  (cytoplasm)

15136. PAS_chr4_0836_Post_translation_PSTA_sec_Ssa1_Ydj1_Snl1_complex
   H2O + ATP + PAS_chr4_0836_translocate_1 → H+ + Phosphate + ADP + PAS_chr4_0836_translocate_2  (cytoplasm)

15137. PAS_chr4_0836_Post_translation_PSTA_sec_SEC61SEC63C_complex
   PAS_chr4_0836_translocate_2 → PAS_chr4_0836_translocate_3  (cytoplasm)

15138. PAS_chr4_0840 signal peptide recognition
   PAS_chr4_0840_peptide → PAS_chr4_0840_translocate_1  (cytoplasm)

15139. PAS_chr4_0840 signal peptide recognition
   PAS_chr4_0840_translocate_1 → PAS_chr4_0840_translocate_2  (cytoplasm)

15140. Biding of PAS_chr4_0840-SRPC-SRC to the translocator SEC61C SRCPC and SRC dissociation
   2 H2O + 2 GTP + PAS_chr4_0840_translocate_2 → H+ + 2 Phosphate + 2 GDP + PAS_chr4_0840_translocate_3  (cytoplasm)

15141. Biding of PAS_chr4_0840-SRPC-SRC to the translocator SEC61C alternative SRCPC and SRC dissociation
   2 H2O + 2 GTP + PAS_chr4_0840_translocate_2 → H+ + 2 Phosphate + 2 GDP + PAS_chr4_0840_translocate_3  (cytoplasm)

15142. PAS_chr4_0842 folding into c
   PAS_chr4_0842_peptide → PAS_chr4_0842_folding  (cytoplasm)

15143. PAS_chr4_0842 Misfolding
   PAS_chr4_0842_folding → PAS_chr4_0842_misfolding  (cytoplasm)

15144. PAS_chr4_0842 Misfolding
   PAS_chr4_0842_misfolding → PAS_chr4_0842_subunit  (cytoplasm)

15145. r_PAS_chr4_0842_subunit_degradation
   416 H2O + 416 ATP + PAS_chr4_0842_subunit → 416 H+ + 416 Phosphate + 15 L-Glutamine + 26 L-Glutamate + 416 ADP + 4 L-Methionine + 20 L-Serine + 16 L-Alanine + 21 L-Aspartate + 22 Glycine + 18 L-Asparagine + 8 L-Arginine + 5 L-Tryptophan + 17 L-Phenylalanine + 30 L-Lysine + 16 L-Tyrosine + 13 L-Threonine + 4 L-Cysteine + 30 L-Leucine + 10 L-Histidine + 17 L-Valine + 14 L-Proline + 15 L-Isoleucine  (cytoplasm)

15146. PAS_chr4_0847 folding into c
   PAS_chr4_0847_peptide → PAS_chr4_0847_folding  (cytoplasm)

15147. PAS_chr4_0847 Misfolding
   PAS_chr4_0847_folding → PAS_chr4_0847_misfolding  (cytoplasm)

15148. PAS_chr4_0847 Misfolding
   PAS_chr4_0847_misfolding → PAS_chr4_0847_subunit  (cytoplasm)

15149. r_PAS_chr4_0847_subunit_degradation
   531 H2O + 531 ATP + PAS_chr4_0847_subunit → 531 H+ + 531 Phosphate + 11 L-Glutamine + 44 L-Glutamate + 531 ADP + 5 L-Methionine + 25 L-Serine + 18 L-Alanine + 30 L-Aspartate + 17 Glycine + 22 L-Asparagine + 14 L-Arginine + 10 L-Tryptophan + 24 L-Phenylalanine + 19 L-Lysine + 17 L-Tyrosine + 15 L-Threonine + L-Cysteine + 48 L-Leucine + 12 L-Histidine + 32 L-Valine + 27 L-Proline + 19 L-Isoleucine  (cytoplasm)

15150. PAS_chr4_0865 folding into c
   PAS_chr4_0865_peptide → PAS_chr4_0865_folding  (cytoplasm)

15151. PAS_chr4_0865 Misfolding
   PAS_chr4_0865_folding → PAS_chr4_0865_misfolding  (cytoplasm)

15152. PAS_chr4_0865 Misfolding
   PAS_chr4_0865_misfolding → PAS_chr4_0865_subunit  (cytoplasm)

15153. r_PAS_chr4_0865_subunit_degradation
   617 H2O + 617 ATP + PAS_chr4_0865_subunit → 617 H+ + 617 Phosphate + 20 L-Glutamine + 33 L-Glutamate + 617 ADP + 8 L-Methionine + 50 L-Serine + 27 L-Alanine + 26 L-Aspartate + 31 Glycine + 22 L-Asparagine + 23 L-Arginine + 8 L-Tryptophan + 22 L-Phenylalanine + 21 L-Lysine + 16 L-Tyrosine + 21 L-Threonine + 10 L-Cysteine + 42 L-Leucine + 14 L-Histidine + 35 L-Valine + 23 L-Proline + 24 L-Isoleucine  (cytoplasm)

15154. PAS_chr4_0874_Post_translation_PSTA_sec_RAC_complex
   PAS_chr4_0874_peptide → PAS_chr4_0874_translocate_1  (cytoplasm)

15155. PAS_chr4_0874_Post_translation_PSTA_sec_Ssa1_Ydj1_Snl1_complex
   H2O + ATP + PAS_chr4_0874_translocate_1 → H+ + Phosphate + ADP + PAS_chr4_0874_translocate_2  (cytoplasm)

15156. PAS_chr4_0874_Post_translation_PSTA_sec_SEC61SEC63C_complex
   PAS_chr4_0874_translocate_2 → PAS_chr4_0874_translocate_3  (cytoplasm)

15157. PAS_chr4_0877_Post_translation_PSTA_sec_RAC_complex
   PAS_chr4_0877_peptide → PAS_chr4_0877_translocate_1  (cytoplasm)

15158. PAS_chr4_0877_Post_translation_PSTA_sec_Ssa1_Ydj1_Snl1_complex
   H2O + ATP + PAS_chr4_0877_translocate_1 → H+ + Phosphate + ADP + PAS_chr4_0877_translocate_2  (cytoplasm)

15159. PAS_chr4_0877_Post_translation_PSTA_sec_SEC61SEC63C_complex
   PAS_chr4_0877_translocate_2 → PAS_chr4_0877_translocate_3  (cytoplasm)

15160. PAS_chr4_0877_ERNG_NG_OSTC_complex ER N-glycosylation
   (Glc)3(GlcNAc)2(Man)9(PP-Dol)1 + PAS_chr4_0877 → Dolichyl phosphate + PAS_chr4_0877_G3M9  (endoplasmic reticulum)

15161. PAS_chr4_0877_ERNG_FLI_NG_Cwh41p_complex ER Glycan trimming I
   H2O + PAS_chr4_0877_G3M9 → D-Glucose + PAS_chr4_0877_G2M9  (endoplasmic reticulum)

15162. PAS_chr4_0877_ERNG_FLII_NG_Rot2p_complex ER Glycan trimming II
   H2O + PAS_chr4_0877_G2M9 → D-Glucose + PAS_chr4_0877_G1M9  (endoplasmic reticulum)

15163. PAS_chr4_0877_ERNG_FLIII_NG_Rot2p_complex ER Glycan trimming III
   H2O + PAS_chr4_0877_G1M9 → D-Glucose + PAS_chr4_0877_M9  (endoplasmic reticulum)

15164. PAS_chr4_0877_ERNG_FLIV_NG_Mns1p_complex ER demanosylation I
   H2O + PAS_chr4_0877_M9 → D-Mannose + PAS_chr4_0877_M8  (endoplasmic reticulum)

15165. PAS_chr4_0877_M8_s_COPII_normal_ERGL1A_sec_Sec12p_Sar1p_Sec23p_Sec24p_Erv29p_Bet1p_Bos1p_complex Pre budding complex forming for soluble proteins
   H2O + GTP + PAS_chr4_0877_M8 → Phosphate + H+ + GDP + PAS_chr4_0877_M8_COP_coated  (endoplasmic reticulum)

15166. PAS_chr4_0877_M8_s_COPII_normal_ERGL1A_sec_Sec12p_Sar1p_Shl23p_Lst1p_Erv29p_Bet1p_Bos1p_complex Pre budding complex forming for soluble proteins
   H2O + GTP + PAS_chr4_0877_M8 → Phosphate + H+ + GDP + PAS_chr4_0877_M8_COP_coated  (endoplasmic reticulum)

15167. PAS chr4 0877 M9 ERAD misfold sec Kar2p complex
   8 ATP + 8 H2O + PAS_chr4_0877_M9 → 8 ADP + 8 Phosphate + 8 H+ + PAS_chr4_0877_M9_misf  (endoplasmic reticulum)

15168. PAS chr4 0877 M9 ERAD2B
   PAS_chr4_0877_M9_misf → PAS_chr4_0877_M9_misf_G1  (endoplasmic reticulum)

15169. PAS_chr4_0877_M9_ER demanosylation_s_ERAD3A_sec_Mns1p_complex
   H2O + PAS_chr4_0877_M9_misf_G1 → D-Mannose + PAS_chr4_0877_M9_misf_G2  (endoplasmic reticulum)

15170. PAS_chr4_0877_M9_ERNG_FL_NG_Htm1p_Pdi1P complex ER demanosylation
   H2O + PAS_chr4_0877_M9_misf_G2 → D-Mannose + PAS_chr4_0877_M9_misf_G3  (endoplasmic reticulum)

15171. PAS chr4 0877 M9 GPImisfoldII
   PAS_chr4_0877_M9_misf_G3 → PAS_chr4_0877_M9_misf_G4  (endoplasmic reticulum)

15172. PAS_chr4_0877_M9_Survaliancecplx formation of misfoled protein_Yos9p_Hrd3p_Hrd1p_Usa1p_Der1p
   PAS_chr4_0877_M9_misf_G4 → PAS_chr4_0877_M9_misf_G5  (endoplasmic reticulum)

15173. PAS chr4 0877 M9 cycle accumulation
   PAS_chr4_0877_M9_misf → PAS_chr4_0877_M9_misf2  (endoplasmic reticulum)

15174. PAS chr4 0877 M9 cycle accumulation sec acc kar2p complex
   80 ATP + 80 H2O + PAS_chr4_0877_M9_misf2 → 80 ADP + 80 Phosphate + 80 H+ + PAS_chr4_0877_M9_misfolding_acc  (endoplasmic reticulum)

15175. PAS_chr4_0907 folding into c
   PAS_chr4_0907_peptide → PAS_chr4_0907_folding  (cytoplasm)

15176. PAS_chr4_0907 Misfolding
   PAS_chr4_0907_folding → PAS_chr4_0907_misfolding  (cytoplasm)

15177. PAS_chr4_0907 Misfolding
   PAS_chr4_0907_misfolding → PAS_chr4_0907_subunit  (cytoplasm)

15178. r_PAS_chr4_0907_subunit_degradation
   390 H2O + 390 ATP + PAS_chr4_0907_subunit → 390 H+ + 390 Phosphate + 11 L-Glutamine + 19 L-Glutamate + 390 ADP + 2 L-Methionine + 21 L-Serine + 17 L-Alanine + 22 L-Aspartate + 15 Glycine + 29 L-Asparagine + 15 L-Arginine + 9 L-Tryptophan + 16 L-Phenylalanine + 22 L-Lysine + 9 L-Tyrosine + 9 L-Threonine + 5 L-Cysteine + 21 L-Leucine + 8 L-Histidine + 18 L-Valine + 8 L-Proline + 25 L-Isoleucine  (cytoplasm)

15179. PAS_chr4_0912 folding into c
   PAS_chr4_0912_peptide → PAS_chr4_0912_folding  (cytoplasm)

15180. PAS_chr4_0912 Misfolding
   PAS_chr4_0912_folding → PAS_chr4_0912_misfolding  (cytoplasm)

15181. PAS_chr4_0912 Misfolding
   PAS_chr4_0912_misfolding → PAS_chr4_0912_subunit  (cytoplasm)

15182. r_PAS_chr4_0912_subunit_degradation
   751 H2O + 751 ATP + PAS_chr4_0912_subunit → 751 H+ + 751 Phosphate + 17 L-Glutamine + 33 L-Glutamate + 751 ADP + 12 L-Methionine + 71 L-Serine + 30 L-Alanine + 33 L-Aspartate + 29 Glycine + 35 L-Asparagine + 37 L-Arginine + 6 L-Tryptophan + 19 L-Phenylalanine + 31 L-Lysine + 15 L-Tyrosine + 32 L-Threonine + 5 L-Cysteine + 62 L-Leucine + 18 L-Histidine + 33 L-Valine + 36 L-Proline + 25 L-Isoleucine  (cytoplasm)

15183. PAS_chr4_0922 folding into c
   PAS_chr4_0922_peptide → PAS_chr4_0922_folding  (cytoplasm)

15184. PAS_chr4_0922 Misfolding
   PAS_chr4_0922_folding → PAS_chr4_0922_misfolding  (cytoplasm)

15185. PAS_chr4_0922 Misfolding
   PAS_chr4_0922_misfolding → PAS_chr4_0922_subunit  (cytoplasm)

15186. r_PAS_chr4_0922_subunit_degradation
   323 H2O + 323 ATP + PAS_chr4_0922_subunit → 323 H+ + 323 Phosphate + 10 L-Glutamine + 17 L-Glutamate + 323 ADP + 5 L-Methionine + 14 L-Serine + 9 L-Alanine + 18 L-Aspartate + 17 Glycine + 12 L-Asparagine + 14 L-Arginine + 3 L-Tryptophan + 12 L-Phenylalanine + 15 L-Lysine + 10 L-Tyrosine + 13 L-Threonine + 37 L-Leucine + 8 L-Histidine + 14 L-Valine + 9 L-Proline + 13 L-Isoleucine  (cytoplasm)

15187. PAS_chr4_0925 folding into c
   PAS_chr4_0925_peptide → PAS_chr4_0925_folding  (cytoplasm)

15188. PAS_chr4_0925 Misfolding
   PAS_chr4_0925_folding → PAS_chr4_0925_misfolding  (cytoplasm)

15189. PAS_chr4_0925 Misfolding
   PAS_chr4_0925_misfolding → PAS_chr4_0925_subunit  (cytoplasm)

15190. r_PAS_chr4_0925_subunit_degradation
   176 H2O + 176 ATP + PAS_chr4_0925_subunit → 176 H+ + 176 Phosphate + 4 L-Glutamine + 18 L-Glutamate + 176 ADP + 4 L-Methionine + 10 L-Serine + 9 L-Alanine + 12 L-Aspartate + 8 Glycine + 7 L-Asparagine + 3 L-Arginine + 2 L-Phenylalanine + 8 L-Lysine + 5 L-Tyrosine + 6 L-Threonine + 2 L-Cysteine + 9 L-Leucine + 3 L-Histidine + 9 L-Valine + 6 L-Proline + 12 L-Isoleucine  (cytoplasm)

15191. PAS_chr4_0940 folding into c
   PAS_chr4_0940_peptide → PAS_chr4_0940_folding  (cytoplasm)

15192. PAS_chr4_0940 Misfolding
   PAS_chr4_0940_folding → PAS_chr4_0940_misfolding  (cytoplasm)

15193. PAS_chr4_0940 Misfolding
   PAS_chr4_0940_misfolding → PAS_chr4_0940_subunit  (cytoplasm)

15194. r_PAS_chr4_0940_subunit_degradation
   374 H2O + 374 ATP + PAS_chr4_0940_subunit → 374 H+ + 374 Phosphate + 10 L-Glutamine + 27 L-Glutamate + 374 ADP + 7 L-Methionine + 20 L-Serine + 14 L-Alanine + 12 L-Aspartate + 21 Glycine + 10 L-Asparagine + 14 L-Arginine + 3 L-Tryptophan + 12 L-Phenylalanine + 21 L-Lysine + 8 L-Tyrosine + 16 L-Threonine + 4 L-Cysteine + 28 L-Leucine + 2 L-Histidine + 23 L-Valine + 17 L-Proline + 20 L-Isoleucine  (cytoplasm)

15195. PAS_chr4_0953_Post_translation_PSTA_sec_RAC_complex
   PAS_chr4_0953_peptide → PAS_chr4_0953_translocate_1  (cytoplasm)

15196. PAS_chr4_0953_Post_translation_PSTA_sec_Ssa1_Ydj1_Snl1_complex
   H2O + ATP + PAS_chr4_0953_translocate_1 → H+ + Phosphate + ADP + PAS_chr4_0953_translocate_2  (cytoplasm)

15197. PAS_chr4_0953_Post_translation_PSTA_sec_SEC61SEC63C_complex
   PAS_chr4_0953_translocate_2 → PAS_chr4_0953_translocate_3  (cytoplasm)

15198. PAS_chr4_0968 folding into c
   PAS_chr4_0968_peptide → PAS_chr4_0968_folding  (cytoplasm)

15199. PAS_chr4_0968 Misfolding
   PAS_chr4_0968_folding → PAS_chr4_0968_misfolding  (cytoplasm)

15200. PAS_chr4_0968 Misfolding
   PAS_chr4_0968_misfolding → PAS_chr4_0968_subunit  (cytoplasm)

15201. r_PAS_chr4_0968_subunit_degradation
   449 H2O + 449 ATP + PAS_chr4_0968_subunit → 449 H+ + 449 Phosphate + 13 L-Glutamine + 23 L-Glutamate + 449 ADP + 6 L-Methionine + 18 L-Serine + 13 L-Alanine + 16 L-Aspartate + 17 Glycine + 30 L-Asparagine + 19 L-Arginine + 2 L-Tryptophan + 13 L-Phenylalanine + 28 L-Lysine + 8 L-Tyrosine + 16 L-Threonine + 7 L-Cysteine + 46 L-Leucine + 11 L-Histidine + 27 L-Valine + 10 L-Proline + 24 L-Isoleucine  (cytoplasm)

15202. PAS_chr4_0974 folding into c
   PAS_chr4_0974_peptide → PAS_chr4_0974_folding  (cytoplasm)

15203. PAS_chr4_0974 Misfolding
   PAS_chr4_0974_folding → PAS_chr4_0974_misfolding  (cytoplasm)

15204. PAS_chr4_0974 Misfolding
   PAS_chr4_0974_misfolding → PAS_chr4_0974_subunit  (cytoplasm)

15205. r_PAS_chr4_0974_subunit_degradation
   500 H2O + 500 ATP + PAS_chr4_0974_subunit → 500 H+ + 500 Phosphate + 17 L-Glutamine + 15 L-Glutamate + 500 ADP + 5 L-Methionine + 30 L-Serine + 37 L-Alanine + 28 L-Aspartate + 25 Glycine + 16 L-Asparagine + 15 L-Arginine + 7 L-Tryptophan + 13 L-Phenylalanine + 28 L-Lysine + 12 L-Tyrosine + 15 L-Threonine + L-Cysteine + 41 L-Leucine + 11 L-Histidine + 28 L-Valine + 21 L-Proline + 21 L-Isoleucine  (cytoplasm)

15206. PAS_chr4_0988 folding into c
   PAS_chr4_0988_peptide → PAS_chr4_0988_folding  (cytoplasm)

15207. PAS_chr4_0988 Misfolding
   PAS_chr4_0988_folding → PAS_chr4_0988_misfolding  (cytoplasm)

15208. PAS_chr4_0988 Misfolding
   PAS_chr4_0988_misfolding → PAS_chr4_0988_subunit  (cytoplasm)

15209. r_PAS_chr4_0988_subunit_degradation
   379 H2O + 379 ATP + PAS_chr4_0988_subunit → 379 H+ + 379 Phosphate + 7 L-Glutamine + 14 L-Glutamate + 379 ADP + 5 L-Methionine + 29 L-Serine + 30 L-Alanine + 14 L-Aspartate + 21 Glycine + 23 L-Asparagine + 9 L-Arginine + 5 L-Tryptophan + 9 L-Phenylalanine + 15 L-Lysine + 13 L-Tyrosine + 14 L-Threonine + 6 L-Cysteine + 19 L-Leucine + 3 L-Histidine + 25 L-Valine + 11 L-Proline + 21 L-Isoleucine  (cytoplasm)

15210. PAS_chr4_0990 folding into c
   PAS_chr4_0990_peptide → PAS_chr4_0990_folding  (cytoplasm)

15211. PAS_chr4_0990 Misfolding
   PAS_chr4_0990_folding → PAS_chr4_0990_misfolding  (cytoplasm)

15212. PAS_chr4_0990 Misfolding
   PAS_chr4_0990_misfolding → PAS_chr4_0990_subunit  (cytoplasm)

15213. r_PAS_chr4_0990_subunit_degradation
   592 H2O + 592 ATP + PAS_chr4_0990_subunit → 592 H+ + 592 Phosphate + 15 L-Glutamine + 31 L-Glutamate + 592 ADP + 3 L-Methionine + 31 L-Serine + 24 L-Alanine + 31 L-Aspartate + 9 Glycine + 36 L-Asparagine + 8 L-Arginine + 8 L-Tryptophan + 15 L-Phenylalanine + 43 L-Lysine + 13 L-Tyrosine + 26 L-Threonine + L-Cysteine + 80 L-Leucine + 8 L-Histidine + 37 L-Valine + 12 L-Proline + 26 L-Isoleucine  (cytoplasm)

15214. PAS_chr4_0994_Post_translation_PSTA_sec_RAC_complex
   PAS_chr4_0994_peptide → PAS_chr4_0994_translocate_1  (cytoplasm)

15215. PAS_chr4_0994_Post_translation_PSTA_sec_Ssa1_Ydj1_Snl1_complex
   H2O + ATP + PAS_chr4_0994_translocate_1 → H+ + Phosphate + ADP + PAS_chr4_0994_translocate_2  (cytoplasm)

15216. PAS_chr4_0994_Post_translation_PSTA_sec_SEC61SEC63C_complex
   PAS_chr4_0994_translocate_2 → PAS_chr4_0994_translocate_3  (cytoplasm)

15217. PAS_chr4_0994_ERNG_NG_OSTC_complex ER N-glycosylation
   2 (Glc)3(GlcNAc)2(Man)9(PP-Dol)1 + PAS_chr4_0994 → 2 Dolichyl phosphate + PAS_chr4_0994_G3M9  (endoplasmic reticulum)

15218. PAS_chr4_0994_ERNG_FLI_NG_Cwh41p_complex ER Glycan trimming I
   2 H2O + PAS_chr4_0994_G3M9 → 2 D-Glucose + PAS_chr4_0994_G2M9  (endoplasmic reticulum)

15219. PAS_chr4_0994_ERNG_FLII_NG_Rot2p_complex ER Glycan trimming II
   2 H2O + PAS_chr4_0994_G2M9 → 2 D-Glucose + PAS_chr4_0994_G1M9  (endoplasmic reticulum)

15220. PAS_chr4_0994_ERNG_FLIII_NG_Rot2p_complex ER Glycan trimming III
   2 H2O + PAS_chr4_0994_G1M9 → 2 D-Glucose + PAS_chr4_0994_M9  (endoplasmic reticulum)

15221. PAS_chr4_0994_ERNG_FLIV_NG_Mns1p_complex ER demanosylation I
   2 H2O + PAS_chr4_0994_M9 → 2 D-Mannose + PAS_chr4_0994_M8  (endoplasmic reticulum)

15222. PAS_chr4_0994_M8_s_COPII_normal_ERGL1A_sec_Sec12p_Sar1p_Sec23p_Sec24p_Erv29p_Bet1p_Bos1p_complex Pre budding complex forming for soluble proteins
   H2O + GTP + PAS_chr4_0994_M8 → Phosphate + H+ + GDP + PAS_chr4_0994_M8_COP_coated  (endoplasmic reticulum)

15223. PAS_chr4_0994_M8_s_COPII_normal_ERGL1A_sec_Sec12p_Sar1p_Shl23p_Lst1p_Erv29p_Bet1p_Bos1p_complex Pre budding complex forming for soluble proteins
   H2O + GTP + PAS_chr4_0994_M8 → Phosphate + H+ + GDP + PAS_chr4_0994_M8_COP_coated  (endoplasmic reticulum)

15224. PAS chr4 0994 M9 ERAD misfold sec Kar2p complex
   14 ATP + 14 H2O + PAS_chr4_0994_M9 → 14 ADP + 14 Phosphate + 14 H+ + PAS_chr4_0994_M9_misf  (endoplasmic reticulum)

15225. PAS chr4 0994 M9 ERAD2B
   PAS_chr4_0994_M9_misf → PAS_chr4_0994_M9_misf_G1  (endoplasmic reticulum)

15226. PAS_chr4_0994_M9_ER demanosylation_s_ERAD3A_sec_Mns1p_complex
   2 H2O + PAS_chr4_0994_M9_misf_G1 → 2 D-Mannose + PAS_chr4_0994_M9_misf_G2  (endoplasmic reticulum)

15227. PAS_chr4_0994_M9_ERNG_FL_NG_Htm1p_Pdi1P complex ER demanosylation
   2 H2O + PAS_chr4_0994_M9_misf_G2 → 2 D-Mannose + PAS_chr4_0994_M9_misf_G3  (endoplasmic reticulum)

15228. PAS chr4 0994 M9 GPImisfoldII
   PAS_chr4_0994_M9_misf_G3 → PAS_chr4_0994_M9_misf_G4  (endoplasmic reticulum)

15229. PAS_chr4_0994_M9_Survaliancecplx formation of misfoled protein_Yos9p_Hrd3p_Hrd1p_Usa1p_Der1p
   PAS_chr4_0994_M9_misf_G4 → PAS_chr4_0994_M9_misf_G5  (endoplasmic reticulum)

15230. PAS chr4 0994 M9 cycle accumulation
   PAS_chr4_0994_M9_misf → PAS_chr4_0994_M9_misf2  (endoplasmic reticulum)

15231. PAS chr4 0994 M9 cycle accumulation sec acc kar2p complex
   140 ATP + 140 H2O + PAS_chr4_0994_M9_misf2 → 140 ADP + 140 Phosphate + 140 H+ + PAS_chr4_0994_M9_misfolding_acc  (endoplasmic reticulum)

15232. PAS_chr4_0996 folding into c
   PAS_chr4_0996_peptide → PAS_chr4_0996_folding  (cytoplasm)

15233. PAS_chr4_0996 Misfolding
   PAS_chr4_0996_folding → PAS_chr4_0996_misfolding  (cytoplasm)

15234. PAS_chr4_0996 Misfolding
   PAS_chr4_0996_misfolding → PAS_chr4_0996_subunit  (cytoplasm)

15235. r_PAS_chr4_0996_subunit_degradation
   232 H2O + 232 ATP + PAS_chr4_0996_subunit → 232 H+ + 232 Phosphate + 6 L-Glutamine + 13 L-Glutamate + 232 ADP + 4 L-Methionine + 8 L-Serine + 11 L-Alanine + 11 L-Aspartate + 14 Glycine + 6 L-Asparagine + 6 L-Arginine + 2 L-Tryptophan + 9 L-Phenylalanine + 14 L-Lysine + 7 L-Tyrosine + 10 L-Threonine + 2 L-Cysteine + 12 L-Leucine + 5 L-Histidine + 13 L-Valine + 12 L-Proline + 15 L-Isoleucine  (cytoplasm)

15236. r_PAS_chr1-1_0286_peptide_translation
   2970 H2O + 1485 ATP + 1485 GTP + 42 L-Tyrosyl-tRNA(Tyr) + 29 L-Alanyl-tRNA(Ala) + 26 L-Arginyl-tRNA(Arg) + 29 L-Asparaginyl-tRNA(Asn) + 7 L-Cysteinyl-tRNA(Cys) + 23 L-Glutaminyl-tRNA(Gln) + 55 Glycyl-tRNA(Gly) + 26 L-Histidyl-tRNA(His) + 52 L-Isoleucyl-tRNA(Ile) + 77 L-Leucyl-tRNA(Leu) + 45 L-Lysine-tRNA (Lys) + 10 L-Methionyl-tRNA (Met) + 64 L-Phenylalanyl-tRNA(Phe) + 35 L-Prolyl-tRNA(Pro) + 50 L-Seryl-tRNA(Ser) + 33 L-Threonyl-tRNA(Thr) + 18 L-Tryptophanyl-tRNA(Trp) + 61 L-Valyl-tRNA(Val) + 28 L-Aspartyl-tRNA(Asp) + 32 L-Glutamyl-tRNA(Glu) → 2970 H+ + 2970 Phosphate + 1485 ADP + 1485 GDP + 42 tRNA(Tyr) + 29 tRNA(Ala) + 26 tRNA(Arg) + 29 tRNA(Asn) + 7 tRNA(Cys) + 23 tRNA(Gln) + 55 tRNA(Gly) + 26 tRNA(His) + 52 tRNA(Ile) + 77 tRNA(Leu) + 45 tRNA(Lys) + 10 tRNA(Met) + 64 tRNA(Phe) + 35 tRNA(Pro) + 50 tRNA(Ser) + 33 tRNA(Thr) + 18 tRNA(Trp) + 61 tRNA(Val) + 28 tRNA(Asp) + 32 tRNA (Glu) + PAS_chr1-1_0286_peptide  (cytoplasm)

15237. r_PAS_chr1-1_0287_peptide_translation
   2018 H2O + 1009 ATP + 1009 GTP + 24 L-Tyrosyl-tRNA(Tyr) + 48 L-Alanyl-tRNA(Ala) + 17 L-Arginyl-tRNA(Arg) + 22 L-Asparaginyl-tRNA(Asn) + 13 L-Cysteinyl-tRNA(Cys) + 14 L-Glutaminyl-tRNA(Gln) + 35 Glycyl-tRNA(Gly) + 7 L-Histidyl-tRNA(His) + 45 L-Isoleucyl-tRNA(Ile) + 49 L-Leucyl-tRNA(Leu) + 24 L-Lysine-tRNA (Lys) + 16 L-Methionyl-tRNA (Met) + 28 L-Phenylalanyl-tRNA(Phe) + 14 L-Prolyl-tRNA(Pro) + 29 L-Seryl-tRNA(Ser) + 39 L-Threonyl-tRNA(Thr) + 9 L-Tryptophanyl-tRNA(Trp) + 35 L-Valyl-tRNA(Val) + 17 L-Aspartyl-tRNA(Asp) + 19 L-Glutamyl-tRNA(Glu) → 2018 H+ + 2018 Phosphate + 1009 ADP + 1009 GDP + 24 tRNA(Tyr) + 48 tRNA(Ala) + 17 tRNA(Arg) + 22 tRNA(Asn) + 13 tRNA(Cys) + 14 tRNA(Gln) + 35 tRNA(Gly) + 7 tRNA(His) + 45 tRNA(Ile) + 49 tRNA(Leu) + 24 tRNA(Lys) + 16 tRNA(Met) + 28 tRNA(Phe) + 14 tRNA(Pro) + 29 tRNA(Ser) + 39 tRNA(Thr) + 9 tRNA(Trp) + 35 tRNA(Val) + 17 tRNA(Asp) + 19 tRNA (Glu) + PAS_chr1-1_0287_peptide  (cytoplasm)

15238. r_PAS_chr1-1_0299_peptide_translation
   1770 H2O + 885 ATP + 885 GTP + 16 L-Tyrosyl-tRNA(Tyr) + 19 L-Alanyl-tRNA(Ala) + 15 L-Arginyl-tRNA(Arg) + 22 L-Asparaginyl-tRNA(Asn) + 3 L-Cysteinyl-tRNA(Cys) + 31 L-Glutaminyl-tRNA(Gln) + 8 Glycyl-tRNA(Gly) + 9 L-Histidyl-tRNA(His) + 38 L-Isoleucyl-tRNA(Ile) + 61 L-Leucyl-tRNA(Leu) + 39 L-Lysine-tRNA (Lys) + 8 L-Methionyl-tRNA (Met) + 13 L-Phenylalanyl-tRNA(Phe) + 6 L-Prolyl-tRNA(Pro) + 33 L-Seryl-tRNA(Ser) + 33 L-Threonyl-tRNA(Thr) + 3 L-Tryptophanyl-tRNA(Trp) + 23 L-Valyl-tRNA(Val) + 24 L-Aspartyl-tRNA(Asp) + 38 L-Glutamyl-tRNA(Glu) → 1770 H+ + 1770 Phosphate + 885 ADP + 885 GDP + 16 tRNA(Tyr) + 19 tRNA(Ala) + 15 tRNA(Arg) + 22 tRNA(Asn) + 3 tRNA(Cys) + 31 tRNA(Gln) + 8 tRNA(Gly) + 9 tRNA(His) + 38 tRNA(Ile) + 61 tRNA(Leu) + 39 tRNA(Lys) + 8 tRNA(Met) + 13 tRNA(Phe) + 6 tRNA(Pro) + 33 tRNA(Ser) + 33 tRNA(Thr) + 3 tRNA(Trp) + 23 tRNA(Val) + 24 tRNA(Asp) + 38 tRNA (Glu) + PAS_chr1-1_0299_peptide  (cytoplasm)

15239. r_PAS_chr1-1_0309_peptide_translation
   2314 H2O + 1157 ATP + 1157 GTP + 23 L-Tyrosyl-tRNA(Tyr) + 45 L-Alanyl-tRNA(Ala) + 25 L-Arginyl-tRNA(Arg) + 16 L-Asparaginyl-tRNA(Asn) + 7 L-Cysteinyl-tRNA(Cys) + 18 L-Glutaminyl-tRNA(Gln) + 49 Glycyl-tRNA(Gly) + 8 L-Histidyl-tRNA(His) + 36 L-Isoleucyl-tRNA(Ile) + 44 L-Leucyl-tRNA(Leu) + 34 L-Lysine-tRNA (Lys) + 14 L-Methionyl-tRNA (Met) + 24 L-Phenylalanyl-tRNA(Phe) + 28 L-Prolyl-tRNA(Pro) + 53 L-Seryl-tRNA(Ser) + 31 L-Threonyl-tRNA(Thr) + 5 L-Tryptophanyl-tRNA(Trp) + 43 L-Valyl-tRNA(Val) + 30 L-Aspartyl-tRNA(Asp) + 45 L-Glutamyl-tRNA(Glu) → 2314 H+ + 2314 Phosphate + 1157 ADP + 1157 GDP + 23 tRNA(Tyr) + 45 tRNA(Ala) + 25 tRNA(Arg) + 16 tRNA(Asn) + 7 tRNA(Cys) + 18 tRNA(Gln) + 49 tRNA(Gly) + 8 tRNA(His) + 36 tRNA(Ile) + 44 tRNA(Leu) + 34 tRNA(Lys) + 14 tRNA(Met) + 24 tRNA(Phe) + 28 tRNA(Pro) + 53 tRNA(Ser) + 31 tRNA(Thr) + 5 tRNA(Trp) + 43 tRNA(Val) + 30 tRNA(Asp) + 45 tRNA (Glu) + PAS_chr1-1_0309_peptide  (cytoplasm)

15240. r_PAS_chr1-1_0313_peptide_translation
   1746 H2O + 873 ATP + 873 GTP + 13 L-Tyrosyl-tRNA(Tyr) + 35 L-Alanyl-tRNA(Ala) + 22 L-Arginyl-tRNA(Arg) + 21 L-Asparaginyl-tRNA(Asn) + 9 L-Cysteinyl-tRNA(Cys) + 11 L-Glutaminyl-tRNA(Gln) + 28 Glycyl-tRNA(Gly) + 14 L-Histidyl-tRNA(His) + 35 L-Isoleucyl-tRNA(Ile) + 37 L-Leucyl-tRNA(Leu) + 29 L-Lysine-tRNA (Lys) + 6 L-Methionyl-tRNA (Met) + 16 L-Phenylalanyl-tRNA(Phe) + 16 L-Prolyl-tRNA(Pro) + 24 L-Seryl-tRNA(Ser) + 27 L-Threonyl-tRNA(Thr) + L-Tryptophanyl-tRNA(Trp) + 32 L-Valyl-tRNA(Val) + 32 L-Aspartyl-tRNA(Asp) + 28 L-Glutamyl-tRNA(Glu) → 1746 H+ + 1746 Phosphate + 873 ADP + 873 GDP + 13 tRNA(Tyr) + 35 tRNA(Ala) + 22 tRNA(Arg) + 21 tRNA(Asn) + 9 tRNA(Cys) + 11 tRNA(Gln) + 28 tRNA(Gly) + 14 tRNA(His) + 35 tRNA(Ile) + 37 tRNA(Leu) + 29 tRNA(Lys) + 6 tRNA(Met) + 16 tRNA(Phe) + 16 tRNA(Pro) + 24 tRNA(Ser) + 27 tRNA(Thr) + tRNA(Trp) + 32 tRNA(Val) + 32 tRNA(Asp) + 28 tRNA (Glu) + PAS_chr1-1_0313_peptide  (cytoplasm)

15241. r_PAS_chr1-1_0315_peptide_translation
   342 H2O + 171 ATP + 171 GTP + 2 L-Tyrosyl-tRNA(Tyr) + 8 L-Alanyl-tRNA(Ala) + 6 L-Arginyl-tRNA(Arg) + 5 L-Asparaginyl-tRNA(Asn) + 8 L-Glutaminyl-tRNA(Gln) + 4 Glycyl-tRNA(Gly) + 2 L-Histidyl-tRNA(His) + 4 L-Isoleucyl-tRNA(Ile) + 6 L-Leucyl-tRNA(Leu) + 11 L-Lysine-tRNA (Lys) + 2 L-Methionyl-tRNA (Met) + 4 L-Phenylalanyl-tRNA(Phe) + L-Prolyl-tRNA(Pro) + 4 L-Seryl-tRNA(Ser) + 5 L-Threonyl-tRNA(Thr) + L-Valyl-tRNA(Val) + 3 L-Aspartyl-tRNA(Asp) + 9 L-Glutamyl-tRNA(Glu) → 342 H+ + 342 Phosphate + 171 ADP + 171 GDP + 2 tRNA(Tyr) + 8 tRNA(Ala) + 6 tRNA(Arg) + 5 tRNA(Asn) + 8 tRNA(Gln) + 4 tRNA(Gly) + 2 tRNA(His) + 4 tRNA(Ile) + 6 tRNA(Leu) + 11 tRNA(Lys) + 2 tRNA(Met) + 4 tRNA(Phe) + tRNA(Pro) + 4 tRNA(Ser) + 5 tRNA(Thr) + tRNA(Val) + 3 tRNA(Asp) + 9 tRNA (Glu) + PAS_chr1-1_0315_peptide  (cytoplasm)

15242. r_PAS_chr1-1_0319_peptide_translation
   1418 H2O + 709 ATP + 709 GTP + 12 L-Tyrosyl-tRNA(Tyr) + 30 L-Alanyl-tRNA(Ala) + 12 L-Arginyl-tRNA(Arg) + 19 L-Asparaginyl-tRNA(Asn) + 3 L-Cysteinyl-tRNA(Cys) + 10 L-Glutaminyl-tRNA(Gln) + 27 Glycyl-tRNA(Gly) + 10 L-Histidyl-tRNA(His) + 19 L-Isoleucyl-tRNA(Ile) + 26 L-Leucyl-tRNA(Leu) + 27 L-Lysine-tRNA (Lys) + 9 L-Methionyl-tRNA (Met) + 17 L-Phenylalanyl-tRNA(Phe) + 15 L-Prolyl-tRNA(Pro) + 29 L-Seryl-tRNA(Ser) + 17 L-Threonyl-tRNA(Thr) + 4 L-Tryptophanyl-tRNA(Trp) + 24 L-Valyl-tRNA(Val) + 21 L-Aspartyl-tRNA(Asp) + 23 L-Glutamyl-tRNA(Glu) → 1418 H+ + 1418 Phosphate + 709 ADP + 709 GDP + 12 tRNA(Tyr) + 30 tRNA(Ala) + 12 tRNA(Arg) + 19 tRNA(Asn) + 3 tRNA(Cys) + 10 tRNA(Gln) + 27 tRNA(Gly) + 10 tRNA(His) + 19 tRNA(Ile) + 26 tRNA(Leu) + 27 tRNA(Lys) + 9 tRNA(Met) + 17 tRNA(Phe) + 15 tRNA(Pro) + 29 tRNA(Ser) + 17 tRNA(Thr) + 4 tRNA(Trp) + 24 tRNA(Val) + 21 tRNA(Asp) + 23 tRNA (Glu) + PAS_chr1-1_0319_peptide  (cytoplasm)